Lactobacillus jensenii IM11 (Tjmoutinho/Lactobacillus): Primary bile acid biosynthesis
Organism: Lactobacillus jensenii IM11
6 reactions and 2 genes.
The model file names no subsystems; reactions are grouped by the subsystem or pathway that their identifiers have in BiGG, VMH, KEGG or MetaCyc, so a group may be only a fragment of its pathway.

1. chenodeoxycholoyltaurine amidohydrolase (rxn02796_c), EC 3.5.1.24, 3.5.1.74
   H2O + Taurochenodeoxycholate <=> Taurine + Chenodiol  (cytosol)
   Genes: 1434652_._3_._peg_._416

2. Taurocholate amidohydrolase (rxn02015_c), EC 3.5.1.24
   H2O + Taurocholate <=> Taurine + Cholate  (cytosol)
   Genes: 1434652_._3_._peg_._416

3. Glycocholate amidohydrolase (rxn04068_c), EC 3.5.1.24
   H2O + Glycocholate <=> Glycine + Cholate  (cytosol)
   Genes: 1434652_._3_._peg_._416

4. Glycochenodeoxycholate amidohydrolase (rxn02795_c), EC 3.5.1.24
   H2O + Glycochenodeoxycholate <=> Glycine + Chenodiol  (cytosol)
   Genes: 1434652_._3_._peg_._416

5. 3alpha,7alpha,12alpha,24-tetrahydroxy-5beta-cholestanoyl-CoA:NAD+ oxidoreductase (rxn03289_c), EC 1.1.1.35
   NAD + 3alpha,7alpha,12alpha,24-Tetrahydroxy-5beta-cholestanoyl-CoA <=> NADH + H+ + 3alpha,7alpha,12alpha-Trihydroxy-5beta-24-oxocholestanoyl-CoA  (cytosol)
   Genes: 1434652_._3_._peg_._1198

6. 3alpha,7alpha,24-trihydroxy-5beta-cholestanoyl-CoA:NAD+ oxidoreductase (rxn03287_c), EC 1.1.1.35
   NAD + 3alpha,7alpha,24-Trihydroxy-5beta-cholestanoyl-CoA <=> NADH + H+ + 3alpha,7alpha-Dihydroxy-5beta-24-oxocholestanoyl-CoA  (cytosol)
   Genes: 1434652_._3_._peg_._1198

Genes: 1434652_._3_._peg_._416, 1434652_._3_._peg_._1198